One subsystem of Path2Models BMID000000140499, a genome-scale metabolic model of Bacillus cereus (strain AH820): 44 reactions and 5795 genes (part 4 of 10).
The model assigns no subsystems; reactions are grouped by the KEGG pathway of their KEGG reaction, so a group may be only a fragment of its pathway. Arrows are two-way because the pipeline did not curate directions.

reaction | equation | compartment | EC | gene rule | PMID
(continued) or MetaCyc_GHSL_1385_MONOMER_1877 or MetaCyc_GHSL_1385_MONOMER_1878 or MetaCyc_GHSL_1385_MONOMER_1879 or MetaCyc_GHSL_1385_MONOMER_1880 or MetaCyc_GHSL_1385_MONOMER_1881 or MetaCyc_GHSL_1385_MONOMER_1882 or MetaCyc_GHSL_1385_MONOMER_1883 or MetaCyc_GHSL_1385_MONOMER_1884 or MetaCyc_GHSL_1385_MONOMER_1885 or MetaCyc_GHSL_1385_MONOMER_1886 or MetaCyc_GHSL_1385_MONOMER_1887 or MetaCyc_GHSL_1385_MONOMER_1888 or MetaCyc_GHSL_1385_MONOMER_1889 or MetaCyc_GHSL_1385_MONOMER_1890 or MetaCyc_GHSL_1385_MONOMER_1891 or MetaCyc_GHSL_1385_MONOMER_1892 or MetaCyc_GHSL_1385_MONOMER_1893 or MetaCyc_GHSL_1385_MONOMER_1894 or MetaCyc_GHSL_1385_MONOMER_1895 or MetaCyc_GHSL_1385_MONOMER_1896 or MetaCyc_GHSL_1385_MONOMER_1897 or MetaCyc_GHSL_1385_MONOMER_1898 or MetaCyc_GHSL_1385_MONOMER_1899 or MetaCyc_GHSL_1385_MONOMER_1900 or MetaCyc_GHSL_1385_MONOMER_1901 or MetaCyc_GHSL_1385_MONOMER_1902 or MetaCyc_GHSL_1385_MONOMER_1903 or MetaCyc_GHSL_1385_MONOMER_1904 or MetaCyc_GHSL_1385_MONOMER_1905 or MetaCyc_GHSL_1385_MONOMER_1906 or MetaCyc_GHSL_1385_MONOMER_1907 or MetaCyc_GHSL_1385_MONOMER_1908 or MetaCyc_GHSL_1385_MONOMER_1909 or MetaCyc_GHSL_1385_MONOMER_1910 or MetaCyc_GHSL_1385_MONOMER_1911 or MetaCyc_GHSL_1385_MONOMER_1912 or MetaCyc_GHSL_1385_MONOMER_1913 or MetaCyc_GHSL_1385_MONOMER_1914 or MetaCyc_GHSL_1385_MONOMER_1915 or MetaCyc_GHSL_1385_MONOMER_1916 or MetaCyc_GHSL_1385_MONOMER_1917 or MetaCyc_GHSL_1385_MONOMER_1918 or MetaCyc_GHSL_1385_MONOMER_1919 or MetaCyc_GHSL_1385_MONOMER_1920 or MetaCyc_GHSL_1385_MONOMER_1921 or MetaCyc_GHSL_1385_MONOMER_1922 or MetaCyc_GHSL_1385_MONOMER_1923 or MetaCyc_GHSL_1385_MONOMER_1924 or MetaCyc_GHSL_1385_MONOMER_1925 or MetaCyc_GHSL_1385_MONOMER_1926 or MetaCyc_GHSL_1385_MONOMER_1927 or MetaCyc_GHSL_1385_MONOMER_1928 or MetaCyc_GHSL_1385_MONOMER_1929 or MetaCyc_GHSL_1385_MONOMER_1930 or MetaCyc_GHSL_1385_MONOMER_1931 or MetaCyc_GHSL_1385_MONOMER_1932 or MetaCyc_GHSL_1385_MONOMER_1933 or MetaCyc_GHSL_1385_MONOMER_1934 or MetaCyc_GHSL_1385_MONOMER_1935 or MetaCyc_GHSL_1385_MONOMER_1936 or MetaCyc_GHSL_1385_MONOMER_1937 or MetaCyc_GHSL_1385_MONOMER_1938 or MetaCyc_GHSL_1385_MONOMER_1939 or MetaCyc_GHSL_1385_MONOMER_1940 or MetaCyc_GHSL_1385_MONOMER_1941 or MetaCyc_GHSL_1385_MONOMER_1942 or MetaCyc_GHSL_1385_MONOMER_1943 or MetaCyc_GHSL_1385_MONOMER_1944 or MetaCyc_GHSL_1385_MONOMER_1945 or MetaCyc_GHSL_1385_MONOMER_1946 or MetaCyc_GHSL_1385_MONOMER_1947 or MetaCyc_GHSL_1385_MONOMER_1948 or MetaCyc_GHSL_1385_MONOMER_1949 or MetaCyc_GHSL_1385_MONOMER_1950 or MetaCyc_GHSL_1385_MONOMER_1951 or MetaCyc_GHSL_1385_MONOMER_1952 or MetaCyc_GHSL_1385_MONOMER_1953 or MetaCyc_GHSL_1385_MONOMER_1954 or MetaCyc_GHSL_1385_MONOMER_1955 or MetaCyc_GHSL_1385_MONOMER_1956 or MetaCyc_GHSL_1385_MONOMER_1957 or MetaCyc_GHSL_1385_MONOMER_1958 or MetaCyc_GHSL_1385_MONOMER_1959 or MetaCyc_GHSL_1385_MONOMER_1960 or MetaCyc_GHSL_1385_MONOMER_1961 or MetaCyc_GHSL_1385_MONOMER_1962 or MetaCyc_GHSL_1385_MONOMER_1963 or MetaCyc_GHSL_1385_MONOMER_1964 or MetaCyc_GHSL_1385_MONOMER_1965 or MetaCyc_GHSL_1385_MONOMER_1966 or MetaCyc_GHSL_1385_MONOMER_1967 or MetaCyc_GHSL_1385_MONOMER_1968 or MetaCyc_GHSL_1385_MONOMER_1969 or MetaCyc_GHSL_1385_MONOMER_1970 or MetaCyc_GHSL_1385_MONOMER_1971 or MetaCyc_GHSL_1385_MONOMER_1972 or MetaCyc_GHSL_1385_MONOMER_1973 or MetaCyc_GHSL_1385_MONOMER_1974 or MetaCyc_GHSL_1385_MONOMER_1975 or MetaCyc_GHSL_1385_MONOMER_1976 or MetaCyc_GHSL_1385_MONOMER_1977 or MetaCyc_GHSL_1385_MONOMER_1978 or MetaCyc_GHSL_1385_MONOMER_1979 or MetaCyc_GHSL_1385_MONOMER_1980 or MetaCyc_GHSL_1385_MONOMER_1981 or MetaCyc_GHSL_1385_MONOMER_1982 or MetaCyc_GHSL_1385_MONOMER_1983 or MetaCyc_GHSL_1385_MONOMER_1984 or MetaCyc_GHSL_1385_MONOMER_1985 or MetaCyc_GHSL_1385_MONOMER_1986 or MetaCyc_GHSL_1385_MONOMER_1987 or MetaCyc_GHSL_1385_MONOMER_1988 or MetaCyc_GHSL_1385_MONOMER_1989 or MetaCyc_GHSL_1385_MONOMER_1990 or MetaCyc_GHSL_1385_MONOMER_1991 or MetaCyc_GHSL_1385_MONOMER_1992 or MetaCyc_GHSL_1385_MONOMER_1993 or MetaCyc_GHSL_1385_MONOMER_1994 or MetaCyc_GHSL_1385_MONOMER_1995 or MetaCyc_GHSL_1385_MONOMER_1996 or MetaCyc_GHSL_1385_MONOMER_1997 or MetaCyc_GHSL_1385_MONOMER_1998 or MetaCyc_GHSL_1385_MONOMER_1999 or MetaCyc_GHSL_1385_MONOMER_2000 or MetaCyc_GHSL_1385_MONOMER_2001 or MetaCyc_GHSL_1385_MONOMER_2002 or MetaCyc_GHSL_1385_MONOMER_2003 or MetaCyc_GHSL_1385_MONOMER_2004 or MetaCyc_GHSL_1385_MONOMER_2005 or MetaCyc_GHSL_1385_MONOMER_2006 or MetaCyc_GHSL_1385_MONOMER_2007 or MetaCyc_GHSL_1385_MONOMER_2008 or MetaCyc_GHSL_1385_MONOMER_2009 or MetaCyc_GHSL_1385_MONOMER_2010 or MetaCyc_GHSL_1385_MONOMER_2011 or MetaCyc_GHSL_1385_MONOMER_2012 or MetaCyc_GHSL_1385_MONOMER_2013 or MetaCyc_GHSL_1385_MONOMER_2014 or MetaCyc_GHSL_1385_MONOMER_2015 or MetaCyc_GHSL_1385_MONOMER_2016 or MetaCyc_GHSL_1385_MONOMER_2017 or MetaCyc_GHSL_1385_MONOMER_2018 or MetaCyc_GHSL_1385_MONOMER_2019 or MetaCyc_GHSL_1385_MONOMER_2020 or MetaCyc_GHSL_1385_MONOMER_2021 or MetaCyc_GHSL_1385_MONOMER_2022 or MetaCyc_GHSL_1385_MONOMER_2023 or MetaCyc_GHSL_1385_MONOMER_2024 or MetaCyc_GHSL_1385_MONOMER_2025 or MetaCyc_GHSL_1385_MONOMER_2026 or MetaCyc_GHSL_1385_MONOMER_2027 or MetaCyc_GHSL_1385_MONOMER_2028 or MetaCyc_GHSL_1385_MONOMER_2029 or MetaCyc_GHSL_1385_MONOMER_2030 or MetaCyc_GHSL_1385_MONOMER_2031 or MetaCyc_GHSL_1385_MONOMER_2032 or MetaCyc_GHSL_1385_MONOMER_2033 or MetaCyc_GHSL_1385_MONOMER_2034 or MetaCyc_GHSL_1385_MONOMER_2035 or MetaCyc_GHSL_1385_MONOMER_2036 or MetaCyc_GHSL_1385_MONOMER_2037 or MetaCyc_GHSL_1385_MONOMER_2038 or MetaCyc_GHSL_1385_MONOMER_2039 or MetaCyc_GHSL_1385_MONOMER_2040 or MetaCyc_GHSL_1385_MONOMER_2041 or MetaCyc_GHSL_1385_MONOMER_2042 or MetaCyc_GHSL_1385_MONOMER_2043 or MetaCyc_GHSL_1385_MONOMER_2044 or MetaCyc_GHSL_1385_MONOMER_2045 or MetaCyc_GHSL_1385_MONOMER_2046 or MetaCyc_GHSL_1385_MONOMER_2047 or MetaCyc_GHSL_1385_MONOMER_2048 or MetaCyc_GHSL_1385_MONOMER_2049 or MetaCyc_GHSL_1385_MONOMER_2050 or MetaCyc_GHSL_1385_MONOMER_2051 or MetaCyc_GHSL_1385_MONOMER_2052 or MetaCyc_GHSL_1385_MONOMER_2053 or MetaCyc_GHSL_1385_MONOMER_2054 or MetaCyc_GHSL_1385_MONOMER_2055 or MetaCyc_GHSL_1385_MONOMER_2056 or MetaCyc_GHSL_1385_MONOMER_2057 or MetaCyc_GHSL_1385_MONOMER_2058 or MetaCyc_GHSL_1385_MONOMER_2059 or MetaCyc_GHSL_1385_MONOMER_2060 or MetaCyc_GHSL_1385_MONOMER_2061 or MetaCyc_GHSL_1385_MONOMER_2062 or MetaCyc_GHSL_1385_MONOMER_2063 or MetaCyc_GHSL_1385_MONOMER_2064 or MetaCyc_GHSL_1385_MONOMER_2065 or MetaCyc_GHSL_1385_MONOMER_2066 or MetaCyc_GHSL_1385_MONOMER_2067 or MetaCyc_GHSL_1385_MONOMER_2068 or MetaCyc_GHSL_1385_MONOMER_2069 or MetaCyc_GHSL_1385_MONOMER_2070 or MetaCyc_GHSL_1385_MONOMER_2071 or MetaCyc_GHSL_1385_MONOMER_2072 or MetaCyc_GHSL_1385_MONOMER_2073 or MetaCyc_GHSL_1385_MONOMER_2074 or MetaCyc_GHSL_1385_MONOMER_2075 or MetaCyc_GHSL_1385_MONOMER_2076 or MetaCyc_GHSL_1385_MONOMER_2077 or MetaCyc_GHSL_1385_MONOMER_2078 or MetaCyc_GHSL_1385_MONOMER_2079 or MetaCyc_GHSL_1385_MONOMER_2080 or MetaCyc_GHSL_1385_MONOMER_2081 or MetaCyc_GHSL_1385_MONOMER_2082 or MetaCyc_GHSL_1385_MONOMER_2083 or MetaCyc_GHSL_1385_MONOMER_2084 or MetaCyc_GHSL_1385_MONOMER_2085 or MetaCyc_GHSL_1385_MONOMER_2086 or MetaCyc_GHSL_1385_MONOMER_2087 or MetaCyc_GHSL_1385_MONOMER_2088 or MetaCyc_GHSL_1385_MONOMER_2089 or MetaCyc_GHSL_1385_MONOMER_2090 or MetaCyc_GHSL_1385_MONOMER_2091 or MetaCyc_GHSL_1385_MONOMER_2092 or MetaCyc_GHSL_1385_MONOMER_2093 or MetaCyc_GHSL_1385_MONOMER_2094 or MetaCyc_GHSL_1385_MONOMER_2095 or MetaCyc_GHSL_1385_MONOMER_2096 or MetaCyc_GHSL_1385_MONOMER_2097 or MetaCyc_GHSL_1385_MONOMER_2098 or MetaCyc_GHSL_1385_MONOMER_2099 or MetaCyc_GHSL_1385_MONOMER_2100 or MetaCyc_GHSL_1385_MONOMER_2101 or MetaCyc_GHSL_1385_MONOMER_2102 or MetaCyc_GHSL_1385_MONOMER_2103 or MetaCyc_GHSL_1385_MONOMER_2104 or MetaCyc_GHSL_1385_MONOMER_2105 or MetaCyc_GHSL_1385_MONOMER_2106 or MetaCyc_GHSL_1385_MONOMER_2107 or MetaCyc_GHSL_1385_MONOMER_2108 or MetaCyc_GHSL_1385_MONOMER_2109 or MetaCyc_GHSL_1385_MONOMER_2110 or MetaCyc_GHSL_1385_MONOMER_2111 or MetaCyc_GHSL_1385_MONOMER_2112 or MetaCyc_GHSL_1385_MONOMER_2113 or MetaCyc_GHSL_1385_MONOMER_2114 or MetaCyc_GHSL_1385_MONOMER_2115 or MetaCyc_GHSL_1385_MONOMER_2116 or MetaCyc_GHSL_1385_MONOMER_2117 or MetaCyc_GHSL_1385_MONOMER_2118 or MetaCyc_GHSL_1385_MONOMER_2119 or MetaCyc_GHSL_1385_MONOMER_2120 or MetaCyc_GHSL_1385_MONOMER_2121 or MetaCyc_GHSL_1385_MONOMER_2122 or MetaCyc_GHSL_1385_MONOMER_2123 or MetaCyc_GHSL_1385_MONOMER_2124 or MetaCyc_GHSL_1385_MONOMER_2125 or MetaCyc_GHSL_1385_MONOMER_2126 or MetaCyc_GHSL_1385_MONOMER_2127 or MetaCyc_GHSL_1385_MONOMER_2128 or MetaCyc_GHSL_1385_MONOMER_2129 or MetaCyc_GHSL_1385_MONOMER_2130 or MetaCyc_GHSL_1385_MONOMER_2131 or MetaCyc_GHSL_1385_MONOMER_2132 or MetaCyc_GHSL_1385_MONOMER_2133 or MetaCyc_GHSL_1385_MONOMER_2134 or MetaCyc_GHSL_1385_MONOMER_2135 or MetaCyc_GHSL_1385_MONOMER_2136 or MetaCyc_GHSL_1385_MONOMER_2137 or MetaCyc_GHSL_1385_MONOMER_2138 or MetaCyc_GHSL_1385_MONOMER_2139 or MetaCyc_GHSL_1385_MONOMER_2140 or MetaCyc_GHSL_1385_MONOMER_2141 or MetaCyc_GHSL_1385_MONOMER_2142 or MetaCyc_GHSL_1385_MONOMER_2143 or MetaCyc_GHSL_1385_MONOMER_2144 or MetaCyc_GHSL_1385_MONOMER_2145 or MetaCyc_GHSL_1385_MONOMER_2146 or MetaCyc_GHSL_1385_MONOMER_2147 or MetaCyc_GHSL_1385_MONOMER_2148 or MetaCyc_GHSL_1385_MONOMER_2149 or MetaCyc_GHSL_1385_MONOMER_2150 or MetaCyc_GHSL_1385_MONOMER_2151 or MetaCyc_GHSL_1385_MONOMER_2152 or MetaCyc_GHSL_1385_MONOMER_2153 or MetaCyc_GHSL_1385_MONOMER_2154 or MetaCyc_GHSL_1385_MONOMER_2155 or MetaCyc_GHSL_1385_MONOMER_2156 or MetaCyc_GHSL_1385_MONOMER_2157 or MetaCyc_GHSL_1385_MONOMER_2158 or MetaCyc_GHSL_1385_MONOMER_2159 or MetaCyc_GHSL_1385_MONOMER_2160 or MetaCyc_GHSL_1385_MONOMER_2161 or MetaCyc_GHSL_1385_MONOMER_2162 or MetaCyc_GHSL_1385_MONOMER_2163 or MetaCyc_GHSL_1385_MONOMER_2164 or MetaCyc_GHSL_1385_MONOMER_2165 or MetaCyc_GHSL_1385_MONOMER_2166 or MetaCyc_GHSL_1385_MONOMER_2167 or MetaCyc_GHSL_1385_MONOMER_2168 or MetaCyc_GHSL_1385_MONOMER_2169 or MetaCyc_GHSL_1385_MONOMER_2170 or MetaCyc_GHSL_1385_MONOMER_2171 or MetaCyc_GHSL_1385_MONOMER_2172 or MetaCyc_GHSL_1385_MONOMER_2173 or MetaCyc_GHSL_1385_MONOMER_2174 or MetaCyc_GHSL_1385_MONOMER_2175 or MetaCyc_GHSL_1385_MONOMER_2176 or MetaCyc_GHSL_1385_MONOMER_2177 or MetaCyc_GHSL_1385_MONOMER_2178 or MetaCyc_GHSL_1385_MONOMER_2179 or MetaCyc_GHSL_1385_MONOMER_2180 or MetaCyc_GHSL_1385_MONOMER_2181 or MetaCyc_GHSL_1385_MONOMER_2182 or MetaCyc_GHSL_1385_MONOMER_2183 or MetaCyc_GHSL_1385_MONOMER_2184 or MetaCyc_GHSL_1385_MONOMER_2185 or MetaCyc_GHSL_1385_MONOMER_2186 or MetaCyc_GHSL_1385_MONOMER_2187 or MetaCyc_GHSL_1385_MONOMER_2188 or MetaCyc_GHSL_1385_MONOMER_2189 or MetaCyc_GHSL_1385_MONOMER_2190 or MetaCyc_GHSL_1385_MONOMER_2191 or MetaCyc_GHSL_1385_MONOMER_2192 or MetaCyc_GHSL_1385_MONOMER_2193 or MetaCyc_GHSL_1385_MONOMER_2194 or MetaCyc_GHSL_1385_MONOMER_2195 or MetaCyc_GHSL_1385_MONOMER_2196 or MetaCyc_GHSL_1385_MONOMER_2197 or MetaCyc_GHSL_1385_MONOMER_2198 or MetaCyc_GHSL_1385_MONOMER_2199 or MetaCyc_GHSL_1385_MONOMER_2200 or MetaCyc_GHSL_1385_MONOMER_2201 or MetaCyc_GHSL_1385_MONOMER_2202 or MetaCyc_GHSL_1385_MONOMER_2203 or MetaCyc_GHSL_1385_MONOMER_2204 or MetaCyc_GHSL_1385_MONOMER_2205 or MetaCyc_GHSL_1385_MONOMER_2206 or MetaCyc_GHSL_1385_MONOMER_2207 or MetaCyc_GHSL_1385_MONOMER_2208 or MetaCyc_GHSL_1385_MONOMER_2209 or MetaCyc_GHSL_1385_MONOMER_2210 or MetaCyc_GHSL_1385_MONOMER_2211 or MetaCyc_GHSL_1385_MONOMER_2212 or MetaCyc_GHSL_1385_MONOMER_2213 or MetaCyc_GHSL_1385_MONOMER_2214 or MetaCyc_GHSL_1385_MONOMER_2215 or MetaCyc_GHSL_1385_MONOMER_2216 or MetaCyc_GHSL_1385_MONOMER_2217 or MetaCyc_GHSL_1385_MONOMER_2218 or MetaCyc_GHSL_1385_MONOMER_2219 or MetaCyc_GHSL_1385_MONOMER_2220 or MetaCyc_GHSL_1385_MONOMER_2221 or MetaCyc_GHSL_1385_MONOMER_2222 or MetaCyc_GHSL_1385_MONOMER_2223 or MetaCyc_GHSL_1385_MONOMER_2224 or MetaCyc_GHSL_1385_MONOMER_2225 or MetaCyc_GHSL_1385_MONOMER_2226 or MetaCyc_GHSL_1385_MONOMER_2227 or MetaCyc_GHSL_1385_MONOMER_2228 or MetaCyc_GHSL_1385_MONOMER_2229 or MetaCyc_GHSL_1385_MONOMER_2230 or MetaCyc_GHSL_1385_MONOMER_2231 or MetaCyc_GHSL_1385_MONOMER_2232 or MetaCyc_GHSL_1385_MONOMER_2233 or MetaCyc_GHSL_1385_MONOMER_2234 or MetaCyc_GHSL_1385_MONOMER_2235 or MetaCyc_GHSL_1385_MONOMER_2236 or MetaCyc_GHSL_1385_MONOMER_2237 or MetaCyc_GHSL_1385_MONOMER_2238 or MetaCyc_GHSL_1385_MONOMER_2239 or MetaCyc_GHSL_1385_MONOMER_2240 or MetaCyc_GHSL_1385_MONOMER_2241 or MetaCyc_GHSL_1385_MONOMER_2242 or MetaCyc_GHSL_1385_MONOMER_2243 or MetaCyc_GHSL_1385_MONOMER_2244 or MetaCyc_GHSL_1385_MONOMER_2245 or MetaCyc_GHSL_1385_MONOMER_2246 or MetaCyc_GHSL_1385_MONOMER_2247 or MetaCyc_GHSL_1385_MONOMER_2248 or MetaCyc_GHSL_1385_MONOMER_2249 or MetaCyc_GHSL_1385_MONOMER_2250 or MetaCyc_GHSL_1385_MONOMER_2251 or MetaCyc_GHSL_1385_MONOMER_2252 or MetaCyc_GHSL_1385_MONOMER_2253 or MetaCyc_GHSL_1385_MONOMER_2254 or MetaCyc_GHSL_1385_MONOMER_2255 or MetaCyc_GHSL_1385_MONOMER_2256 or MetaCyc_GHSL_1385_MONOMER_2257 or MetaCyc_GHSL_1385_MONOMER_2258 or MetaCyc_GHSL_1385_MONOMER_2259 or MetaCyc_GHSL_1385_MONOMER_2260 or MetaCyc_GHSL_1385_MONOMER_2261 or MetaCyc_GHSL_1385_MONOMER_2262 or MetaCyc_GHSL_1385_MONOMER_2263 or MetaCyc_GHSL_1385_MONOMER_2264 or MetaCyc_GHSL_1385_MONOMER_2265 or MetaCyc_GHSL_1385_MONOMER_2266 or MetaCyc_GHSL_1385_MONOMER_2267 or MetaCyc_GHSL_1385_MONOMER_2268 or MetaCyc_GHSL_1385_MONOMER_2269 or MetaCyc_GHSL_1385_MONOMER_2270 or MetaCyc_GHSL_1385_MONOMER_2271 or MetaCyc_GHSL_1385_MONOMER_2272 or MetaCyc_GHSL_1385_MONOMER_2273 or MetaCyc_GHSL_1385_MONOMER_2274 or MetaCyc_GHSL_1385_MONOMER_2275 or MetaCyc_GHSL_1385_MONOMER_2276 or MetaCyc_GHSL_1385_MONOMER_2277 or MetaCyc_GHSL_1385_MONOMER_2278 or MetaCyc_GHSL_1385_MONOMER_2279 or MetaCyc_GHSL_1385_MONOMER_2280 or MetaCyc_GHSL_1385_MONOMER_2281 or MetaCyc_GHSL_1385_MONOMER_2282 or MetaCyc_GHSL_1385_MONOMER_2283 or MetaCyc_GHSL_1385_MONOMER_2284 or MetaCyc_GHSL_1385_MONOMER_2285 or MetaCyc_GHSL_1385_MONOMER_2286 or MetaCyc_GHSL_1385_MONOMER_2287 or MetaCyc_GHSL_1385_MONOMER_2288 or MetaCyc_GHSL_1385_MONOMER_2289 or MetaCyc_GHSL_1385_MONOMER_2290 or MetaCyc_GHSL_1385_MONOMER_2291 or MetaCyc_GHSL_1385_MONOMER_2292 or MetaCyc_GHSL_1385_MONOMER_2293 or MetaCyc_GHSL_1385_MONOMER_2294 or MetaCyc_GHSL_1385_MONOMER_2295 or MetaCyc_GHSL_1385_MONOMER_2296 or MetaCyc_GHSL_1385_MONOMER_2297 or MetaCyc_GHSL_1385_MONOMER_2298 or MetaCyc_GHSL_1385_MONOMER_2299 or MetaCyc_GHSL_1385_MONOMER_2300 or MetaCyc_GHSL_1385_MONOMER_2301 or MetaCyc_GHSL_1385_MONOMER_2302 or MetaCyc_GHSL_1385_MONOMER_2303 or MetaCyc_GHSL_1385_MONOMER_2304 or MetaCyc_GHSL_1385_MONOMER_2305 or MetaCyc_GHSL_1385_MONOMER_2306 or MetaCyc_GHSL_1385_MONOMER_2307 or MetaCyc_GHSL_1385_MONOMER_2308 or MetaCyc_GHSL_1385_MONOMER_2309 or MetaCyc_GHSL_1385_MONOMER_2310 or MetaCyc_GHSL_1385_MONOMER_2311 or MetaCyc_GHSL_1385_MONOMER_2312 or MetaCyc_GHSL_1385_MONOMER_2313 or MetaCyc_GHSL_1385_MONOMER_2314 or MetaCyc_GHSL_1385_MONOMER_2315 or MetaCyc_GHSL_1385_MONOMER_2316 or MetaCyc_GHSL_1385_MONOMER_2317 or MetaCyc_GHSL_1385_MONOMER_2318 or MetaCyc_GHSL_1385_MONOMER_2319 or MetaCyc_GHSL_1385_MONOMER_2320 or MetaCyc_GHSL_1385_MONOMER_2321 or MetaCyc_GHSL_1385_MONOMER_2322 or MetaCyc_GHSL_1385_MONOMER_2323 or MetaCyc_GHSL_1385_MONOMER_2324 or MetaCyc_GHSL_1385_MONOMER_2325 or MetaCyc_GHSL_1385_MONOMER_2326 or MetaCyc_GHSL_1385_MONOMER_2327 or MetaCyc_GHSL_1385_MONOMER_2328 or MetaCyc_GHSL_1385_MONOMER_2329 or MetaCyc_GHSL_1385_MONOMER_2330 or MetaCyc_GHSL_1385_MONOMER_2331 or MetaCyc_GHSL_1385_MONOMER_2332 or MetaCyc_GHSL_1385_MONOMER_2333 or MetaCyc_GHSL_1385_MONOMER_2334 or MetaCyc_GHSL_1385_MONOMER_2335 or MetaCyc_GHSL_1385_MONOMER_2336 or MetaCyc_GHSL_1385_MONOMER_2337 or MetaCyc_GHSL_1385_MONOMER_2338 or MetaCyc_GHSL_1385_MONOMER_2339 or MetaCyc_GHSL_1385_MONOMER_2340 or MetaCyc_GHSL_1385_MONOMER_2341 or MetaCyc_GHSL_1385_MONOMER_2342 or MetaCyc_GHSL_1385_MONOMER_2343 or MetaCyc_GHSL_1385_MONOMER_2344 or MetaCyc_GHSL_1385_MONOMER_2345 or MetaCyc_GHSL_1385_MONOMER_2346 or MetaCyc_GHSL_1385_MONOMER_2347 or MetaCyc_GHSL_1385_MONOMER_2348 or MetaCyc_GHSL_1385_MONOMER_2349 or MetaCyc_GHSL_1385_MONOMER_2350 or MetaCyc_GHSL_1385_MONOMER_2351 or MetaCyc_GHSL_1385_MONOMER_2352 or MetaCyc_GHSL_1385_MONOMER_2353 or MetaCyc_GHSL_1385_MONOMER_2354 or MetaCyc_GHSL_1385_MONOMER_2355 or MetaCyc_GHSL_1385_MONOMER_2356 or MetaCyc_GHSL_1385_MONOMER_2357 or MetaCyc_GHSL_1385_MONOMER_2358 or MetaCyc_GHSL_1385_MONOMER_2359 or MetaCyc_GHSL_1385_MONOMER_2360 or MetaCyc_GHSL_1385_MONOMER_2361 or MetaCyc_GHSL_1385_MONOMER_2362 or MetaCyc_GHSL_1385_MONOMER_2363 or MetaCyc_GHSL_1385_MONOMER_2364 or MetaCyc_GHSL_1385_MONOMER_2365 or MetaCyc_GHSL_1385_MONOMER_2366 or MetaCyc_GHSL_1385_MONOMER_2367 or MetaCyc_GHSL_1385_MONOMER_2368 or MetaCyc_GHSL_1385_MONOMER_2369 or MetaCyc_GHSL_1385_MONOMER_2370 or MetaCyc_GHSL_1385_MONOMER_2371 or MetaCyc_GHSL_1385_MONOMER_2372 or MetaCyc_GHSL_1385_MONOMER_2373 or MetaCyc_GHSL_1385_MONOMER_2374 or MetaCyc_GHSL_1385_MONOMER_2375 or MetaCyc_GHSL_1385_MONOMER_2376 or MetaCyc_GHSL_1385_MONOMER_2377 or MetaCyc_GHSL_1385_MONOMER_2378 or MetaCyc_GHSL_1385_MONOMER_2379 or MetaCyc_GHSL_1385_MONOMER_2380 or MetaCyc_GHSL_1385_MONOMER_2381 or MetaCyc_GHSL_1385_MONOMER_2382 or MetaCyc_GHSL_1385_MONOMER_2383 or MetaCyc_GHSL_1385_MONOMER_2384 or MetaCyc_GHSL_1385_MONOMER_2385 or MetaCyc_GHSL_1385_MONOMER_2386 or MetaCyc_GHSL_1385_MONOMER_2387 or MetaCyc_GHSL_1385_MONOMER_2388 or MetaCyc_GHSL_1385_MONOMER_2389 or MetaCyc_GHSL_1385_MONOMER_2390 or MetaCyc_GHSL_1385_MONOMER_2391 or MetaCyc_GHSL_1385_MONOMER_2392 or MetaCyc_GHSL_1385_MONOMER_2393 or MetaCyc_GHSL_1385_MONOMER_2394 or MetaCyc_GHSL_1385_MONOMER_2395 or MetaCyc_GHSL_1385_MONOMER_2396 or MetaCyc_GHSL_1385_MONOMER_2397 or MetaCyc_GHSL_1385_MONOMER_2398 or MetaCyc_GHSL_1385_MONOMER_2399 or MetaCyc_GHSL_1385_MONOMER_2400 or MetaCyc_GHSL_1385_MONOMER_2401 or MetaCyc_GHSL_1385_MONOMER_2402 or MetaCyc_GHSL_1385_MONOMER_2403 or MetaCyc_GHSL_1385_MONOMER_2404 or MetaCyc_GHSL_1385_MONOMER_2405 or MetaCyc_GHSL_1385_MONOMER_2406 or MetaCyc_GHSL_1385_MONOMER_2407 or MetaCyc_GHSL_1385_MONOMER_2408 or MetaCyc_GHSL_1385_MONOMER_2409 or MetaCyc_GHSL_1385_MONOMER_2410 or MetaCyc_GHSL_1385_MONOMER_2411 or MetaCyc_GHSL_1385_MONOMER_2412 or MetaCyc_GHSL_1385_MONOMER_2413 or MetaCyc_GHSL_1385_MONOMER_2414 or MetaCyc_GHSL_1385_MONOMER_2415 or MetaCyc_GHSL_1385_MONOMER_2416 or MetaCyc_GHSL_1385_MONOMER_2417 or MetaCyc_GHSL_1385_MONOMER_2418 or MetaCyc_GHSL_1385_MONOMER_2419 or MetaCyc_GHSL_1385_MONOMER_2420 or MetaCyc_GHSL_1385_MONOMER_2421 or MetaCyc_GHSL_1385_MONOMER_2422 or MetaCyc_GHSL_1385_MONOMER_2423 or MetaCyc_GHSL_1385_MONOMER_2424 or MetaCyc_GHSL_1385_MONOMER_2425 or MetaCyc_GHSL_1385_MONOMER_2426 or MetaCyc_GHSL_1385_MONOMER_2427 or MetaCyc_GHSL_1385_MONOMER_2428 or MetaCyc_GHSL_1385_MONOMER_2429 or MetaCyc_GHSL_1385_MONOMER_2430 or MetaCyc_GHSL_1385_MONOMER_2431 or MetaCyc_GHSL_1385_MONOMER_2432 or MetaCyc_GHSL_1385_MONOMER_2433 or MetaCyc_GHSL_1385_MONOMER_2434 or MetaCyc_GHSL_1385_MONOMER_2435 or MetaCyc_GHSL_1385_MONOMER_2436 or MetaCyc_GHSL_1385_MONOMER_2437 or MetaCyc_GHSL_1385_MONOMER_2438 or MetaCyc_GHSL_1385_MONOMER_2439 or MetaCyc_GHSL_1385_MONOMER_2440 or MetaCyc_GHSL_1385_MONOMER_2441 or MetaCyc_GHSL_1385_MONOMER_2442 or MetaCyc_GHSL_1385_MONOMER_2443 or MetaCyc_GHSL_1385_MONOMER_2444 or MetaCyc_GHSL_1385_MONOMER_2445 or MetaCyc_GHSL_1385_MONOMER_2446 or MetaCyc_GHSL_1385_MONOMER_2447 or MetaCyc_GHSL_1385_MONOMER_2448 or MetaCyc_GHSL_1385_MONOMER_2449 or MetaCyc_GHSL_1385_MONOMER_2450 or MetaCyc_GHSL_1385_MONOMER_2451 or MetaCyc_GHSL_1385_MONOMER_2452 or MetaCyc_GHSL_1385_MONOMER_2453 or MetaCyc_GHSL_1385_MONOMER_2454 or MetaCyc_GHSL_1385_MONOMER_2455 or MetaCyc_GHSL_1385_MONOMER_2456 or MetaCyc_GHSL_1385_MONOMER_2457 or MetaCyc_GHSL_1385_MONOMER_2458 or MetaCyc_GHSL_1385_MONOMER_2459 or MetaCyc_GHSL_1385_MONOMER_2460 or MetaCyc_GHSL_1385_MONOMER_2461 or MetaCyc_GHSL_1385_MONOMER_2462 or MetaCyc_GHSL_1385_MONOMER_2463

Subsystem: Pyruvate metabolism